One subsystem of creole_kbase (oquinterol/GEMs-Phureja-Creole), a genome-scale metabolic model of an organism or community that the file does not name: 91 reactions.
The model file names no subsystems; reactions are grouped by the subsystem or pathway that their identifiers have in BiGG, VMH, KEGG or MetaCyc, so a group may be only a fragment of its pathway.

1. Potassium uptake, EC 1.A.1.-.-
   K+ [extracellular space] <=> K+ [cytosol]

2. Glycine transporter
   Glycine [d0] <=> Glycine [cytosol]

3. Glycine transporter
   Glycine [m0] <=> Glycine [cytosol]

4. Glycine transporter
   Glycine [compartment x0] <=> Glycine [cytosol]

5. Asparagine uptake
   L-Asparagine [d0] <=> L-Asparagine [cytosol]

6. Asparagine uptake
   L-Asparagine [m0] <=> L-Asparagine [cytosol]

7. Asparagine uptake
   L-Asparagine [compartment x0] <=> L-Asparagine [cytosol]

8. tryptophan uptake
   L-Tryptophan [d0] <=> L-Tryptophan [cytosol]

9. tryptophan uptake
   L-Tryptophan [m0] <=> L-Tryptophan [cytosol]

10. tryptophan uptake
   L-Tryptophan [compartment x0] <=> L-Tryptophan [cytosol]

11. sulfate permease
   Sulfate [extracellular space] <=> Sulfate [cytosol]

12. sulfate permease
   Sulfate [d0] <=> Sulfate [cytosol]

13. sulfate permease
   Sulfate [v0] <=> Sulfate [cytosol]

14. Branched chain amino acid:H+ symporter (Valine)
   L-Valine [d0] <=> L-Valine [cytosol]

15. Branched chain amino acid:H+ symporter (Valine)
   L-Valine [m0] <=> L-Valine [cytosol]

16. Branched chain amino acid:H+ symporter (Valine)
   L-Valine [compartment x0] <=> L-Valine [cytosol]

17. GLUtex
   L-Glutamate [cytosol] <=> L-Glutamate [d0]

18. GLUtex
   L-Glutamate [cytosol] <=> L-Glutamate [m0]

19. GLUtex
   L-Glutamate [cytosol] <=> L-Glutamate [compartment x0]

20. GTPtex
   GTP [cytosol] <=> GTP [d0]

21. GTPtex
   GTP [cytosol] <=> GTP [m0]

22. GTPtex
   GTP [cytosol] <=> GTP [v0]

23. h2s transport (periplasm)
   H2S [cytosol] <=> H2S [d0]

24. h2s transport (periplasm)
   H2S [cytosol] <=> H2S [m0]

25. HIStex
   L-Histidine [cytosol] <=> L-Histidine [d0]

26. HIStex
   L-Histidine [cytosol] <=> L-Histidine [m0]

27. HIStex
   L-Histidine [cytosol] <=> L-Histidine [compartment x0]

28. Htex
   H+ [cytosol] <=> H+ [extracellular space]

29. Htex
   H+ [cytosol] <=> H+ [d0]

30. Htex
   H+ [cytosol] <=> H+ [m0]

31. Htex
   H+ [cytosol] <=> H+ [v0]

32. ILEtex
   L-Isoleucine [cytosol] <=> L-Isoleucine [d0]

33. ILEtex
   L-Isoleucine [cytosol] <=> L-Isoleucine [m0]

34. ILEtex
   L-Isoleucine [cytosol] <=> L-Isoleucine [compartment x0]

35. IMPtex
   IMP [cytosol] <=> IMP [d0]

36. LEUtex
   L-Leucine [cytosol] <=> L-Leucine [d0]

37. LEUtex
   L-Leucine [cytosol] <=> L-Leucine [m0]

38. LEUtex
   L-Leucine [cytosol] <=> L-Leucine [compartment x0]

39. LYStex
   L-Lysine [cytosol] <=> L-Lysine [d0]

40. LYStex
   L-Lysine [cytosol] <=> L-Lysine [m0]

41. LYStex
   L-Lysine [cytosol] <=> L-Lysine [compartment x0]

42. METtex
   L-Methionine [cytosol] <=> L-Methionine [d0]

43. METtex
   L-Methionine [cytosol] <=> L-Methionine [m0]

44. METtex
   L-Methionine [cytosol] <=> L-Methionine [compartment x0]

45. nitrite transport via diffusion (extracellular to periplasm)
   Nitrite [cytosol] <=> Nitrite [extracellular space]

46. nitrite transport via diffusion (extracellular to periplasm)
   Nitrite [cytosol] <=> Nitrite [d0]

47. nitrite transport via diffusion (extracellular to periplasm)
   Nitrite [cytosol] <=> Nitrite [m0]

48. nitrate transport via diffusion (extracellular to periplasm)
   Nitrate [cytosol] <=> Nitrate [extracellular space]

49. nitrate transport via diffusion (extracellular to periplasm)
   Nitrate [cytosol] <=> Nitrate [d0]

50. nitrate transport via diffusion (extracellular to periplasm)
   Nitrate [cytosol] <=> Nitrate [m0]

51. OROTtex
   Orotate [cytosol] <=> Orotate [m0]

52. PHEtex
   L-Phenylalanine [cytosol] <=> L-Phenylalanine [d0]

53. PHEtex
   L-Phenylalanine [cytosol] <=> L-Phenylalanine [m0]

54. PHEtex
   L-Phenylalanine [cytosol] <=> L-Phenylalanine [compartment x0]

55. PItex
   Phosphate [cytosol] <=> Phosphate [extracellular space]

56. PItex
   Phosphate [cytosol] <=> Phosphate [d0]

57. PItex
   Phosphate [cytosol] <=> Phosphate [m0]

58. SERtex
   L-Serine [cytosol] <=> L-Serine [d0]

59. SERtex
   L-Serine [cytosol] <=> L-Serine [m0]

60. SERtex
   L-Serine [cytosol] <=> L-Serine [compartment x0]

61. SUCRtex
   Sucrose [cytosol] <=> Sucrose [extracellular space]

62. SUCRtex
   Sucrose [cytosol] <=> Sucrose [d0]

63. SUCRtex
   Sucrose [cytosol] <=> Sucrose [v0]

64. THMtex
   Thiamin [cytosol] <=> Thiamin [d0]

65. THRtex
   L-Threonine [cytosol] <=> L-Threonine [d0]

66. THRtex
   L-Threonine [cytosol] <=> L-Threonine [m0]

67. THRtex
   L-Threonine [cytosol] <=> L-Threonine [compartment x0]

68. TYRtex
   L-Tyrosine [cytosol] <=> L-Tyrosine [d0]

69. TYRtex
   L-Tyrosine [cytosol] <=> L-Tyrosine [m0]

70. TYRtex
   L-Tyrosine [cytosol] <=> L-Tyrosine [compartment x0]

71. URAtex
   Uracil [cytosol] <=> Uracil [d0]

72. EX_akg_e
   2-Oxoglutarate [d0] <=> 2-Oxoglutarate [cytosol]

73. EX_akg_e
   2-Oxoglutarate [m0] <=> 2-Oxoglutarate [cytosol]

74. EX_akg_e
   2-Oxoglutarate [compartment x0] <=> 2-Oxoglutarate [cytosol]

75. EX_succ_e
   Succinate [d0] <=> Succinate [cytosol]

76. EX_succ_e
   Succinate [m0] <=> Succinate [cytosol]

77. EX_succ_e
   Succinate [compartment x0] <=> Succinate [cytosol]

78. EX_fum_e
   Fumarate [d0] <=> Fumarate [cytosol]

79. EX_fum_e
   Fumarate [m0] <=> Fumarate [cytosol]

80. EX_fum_e
   Fumarate [compartment x0] <=> Fumarate [cytosol]

81. transport of glycolate [cytosol-extraorganism](passive)
   Glycolate [cytosol] <=> Glycolate [d0]

82. transport of glycolate [cytosol-extraorganism](passive)
   Glycolate [cytosol] <=> Glycolate [m0]

83. transport of glycolate [cytosol-extraorganism](passive)
   Glycolate [cytosol] <=> Glycolate [compartment x0]

84. EX_gln_L_e
   L-Glutamine [cytosol] <=> L-Glutamine [d0]

85. EX_gln_L_e
   L-Glutamine [cytosol] <=> L-Glutamine [m0]

86. EX_gln_L_e
   L-Glutamine [cytosol] <=> L-Glutamine [compartment x0]

87. AMP transport via diffusion
   AMP [cytosol] <=> AMP [m0]

88. AMP transport via diffusion
   AMP [cytosol] <=> AMP [d0]

89. D-glycerate transport via diffusion
   Glycerate [cytosol] <=> Glycerate [d0]

90. D-glycerate transport via diffusion
   Glycerate [cytosol] <=> Glycerate [m0]

91. D-glycerate transport via diffusion
   Glycerate [cytosol] <=> Glycerate [compartment x0]

Subsystem: Transport, Outer Membrane Porin